Microbial metabolism in diverse environments - Candidatus Arthromitus sp. SFB-rat-Yit
KEGG pathway asb01120
Organism: Candidatus Arthromitus sp. SFB-rat-Yit (Prokaryotes > Bacteria > Clostridia > Neoarthromitus)
Projected from a reference pathway through KEGG orthologs, so not all of it need apply to this organism.
Class: Pathway map

## Phosphate acetyltransferase-acetate kinase pathway, acetyl-CoA => acetate (module M00579, complete in this genome)
(1) Acetyl-CoA <=> Acetyl phosphate. Acetyl-CoA + Orthophosphate <=> CoA + Acetyl phosphate (R00230, EC 2.3.1.8). Catalysed by phosphate acetyltransferase: pta (RATSFB_0520).
(2) Acetyl phosphate <=> Acetate. ATP + Acetate <=> ADP + Acetyl phosphate (R00315, EC 2.7.2.1). Catalysed by acetate kinase: ackA (RATSFB_0521).

## Pentose phosphate pathway (Pentose phosphate cycle) (module M00004, partly present)
(1) beta-D-Glucose 6-phosphate <=> D-Glucono-1,5-lactone 6-phosphate. beta-D-Glucose 6-phosphate + NADP+ <=> D-Glucono-1,5-lactone 6-phosphate + NADPH + H+ (R02736, EC 1.1.1.363, 1.1.1.49). Catalysed by glucose-6-phosphate 1-dehydrogenase: zwf (RATSFB_0311). Alternatively: beta-D-Glucose 6-phosphate + NAD+ <=> D-Glucono-1,5-lactone 6-phosphate + NADH + H+ (R10907, EC 1.1.1.363). Catalysed by glucose-6-phosphate 1-dehydrogenase: zwf.
(2) D-Glucono-1,5-lactone 6-phosphate <=> 6-Phospho-D-gluconate. Reaction R02035. No gene is listed for this step.
(3) 6-Phospho-D-gluconate <=> D-Ribulose 5-phosphate. 6-Phospho-D-gluconate + NADP+ <=> D-Ribulose 5-phosphate + CO2 + NADPH + H+ (R01528, EC 1.1.1.44). Catalysed by 6-phosphogluconate dehydrogenase: gnd (RATSFB_0310). Alternatively: 6-Phospho-D-gluconate + NAD+ <=> D-Ribulose 5-phosphate + CO2 + NADH + H+ (R10221, EC 1.1.1.343). Catalysed by 6-phosphogluconate dehydrogenase: gnd.
(4) D-Ribulose 5-phosphate <=> D-Xylulose 5-phosphate. Reaction R01529. No gene is listed for this step.
(5) From the product of step 3: D-Ribulose 5-phosphate <=> D-Ribose 5-phosphate. D-Ribose 5-phosphate <=> D-Ribulose 5-phosphate (R01056, EC 5.3.1.6). Catalysed by ribose 5-phosphate isomerase B: rpiB (RATSFB_0492).
(6) D-Ribose 5-phosphate + D-Xylulose 5-phosphate <=> Sedoheptulose 7-phosphate + D-Glyceraldehyde 3-phosphate. Sedoheptulose 7-phosphate + D-Glyceraldehyde 3-phosphate <=> D-Ribose 5-phosphate + D-Xylulose 5-phosphate (R01641, EC 2.2.1.1). Catalysed by transketolase: RATSFB_1300, RATSFB_1301.
(7) Sedoheptulose 7-phosphate + D-Glyceraldehyde 3-phosphate <=> D-Erythrose 4-phosphate + D-Fructose 6-phosphate. Reaction R08575. No gene is listed for this step.
(8) D-Erythrose 4-phosphate + D-Xylulose 5-phosphate <=> D-Fructose 6-phosphate + D-Glyceraldehyde 3-phosphate. D-Fructose 6-phosphate + D-Glyceraldehyde 3-phosphate <=> D-Erythrose 4-phosphate + D-Xylulose 5-phosphate (R01067, EC 2.2.1.1). Catalysed by transketolase: RATSFB_1300, RATSFB_1301.
(9) D-Fructose 6-phosphate <=> alpha-D-Glucose 6-phosphate. alpha-D-Glucose 6-phosphate <=> D-Fructose 6-phosphate (R13199, EC 5.3.1.9). Catalysed by glucose-6-phosphate isomerase: pgi (RATSFB_0927).
(10) alpha-D-Glucose 6-phosphate <=> beta-D-Glucose 6-phosphate (R02739, EC 5.3.1.9). Catalysed by glucose-6-phosphate isomerase: pgi.

## Reductive pentose phosphate cycle (Calvin cycle) (module M00165, partly present)
(1) CO2 + D-Ribulose 1,5-bisphosphate <=> 3-Phospho-D-glycerate. Reaction R00024. No gene is listed for this step.
(2) 3-Phospho-D-glycerate <=> 3-Phospho-D-glyceroyl phosphate. ATP + 3-Phospho-D-glycerate <=> ADP + 3-Phospho-D-glyceroyl phosphate (R01512, EC 2.7.2.3). Catalysed by phosphoglycerate kinase: pgk (RATSFB_0131).
(3) 3-Phospho-D-glyceroyl phosphate <=> D-Glyceraldehyde 3-phosphate. D-Glyceraldehyde 3-phosphate + Orthophosphate + NAD+ <=> 3-Phospho-D-glyceroyl phosphate + NADH + H+ (R01061, EC 1.2.1.12). Catalysed by glyceraldehyde 3-phosphate dehydrogenase (phosphorylating): gap (RATSFB_0130).
(4) D-Glyceraldehyde 3-phosphate <=> Glycerone phosphate (R01015, EC 5.3.1.1). Catalysed by triosephosphate isomerase (TIM): tpiA (RATSFB_0132).
(5) D-Glyceraldehyde 3-phosphate + Glycerone phosphate <=> D-Fructose 1,6-bisphosphate. D-Fructose 1,6-bisphosphate <=> Glycerone phosphate + D-Glyceraldehyde 3-phosphate (R01068, EC 4.1.2.13). Catalysed by fructose-bisphosphate aldolase, class II: fbaA (RATSFB_1142).
(6) D-Fructose 1,6-bisphosphate <=> D-Fructose 6-phosphate. Reaction R00762. No gene is listed for this step.
(7) D-Fructose 6-phosphate + D-Glyceraldehyde 3-phosphate <=> D-Erythrose 4-phosphate + D-Xylulose 5-phosphate. Reaction R01067 (RATSFB_1300, RATSFB_1301), as in step 8 of module M00004.
(8) D-Erythrose 4-phosphate + Glycerone phosphate <=> Sedoheptulose 1,7-bisphosphate. Sedoheptulose 1,7-bisphosphate <=> Glycerone phosphate + D-Erythrose 4-phosphate (R01829, EC 4.1.2.13). Catalysed by fructose-bisphosphate aldolase, class II: fbaA.
(9) From the product of step 7: D-Erythrose 4-phosphate + D-Fructose 6-phosphate <=> Sedoheptulose 7-phosphate + D-Glyceraldehyde 3-phosphate. Reaction R08575. No gene is listed for this step.
(10) From the product of step 8: Sedoheptulose 1,7-bisphosphate <=> Sedoheptulose 7-phosphate. Reaction R01845. No gene is listed for this step.
(11) Sedoheptulose 7-phosphate + D-Glyceraldehyde 3-phosphate <=> D-Ribose 5-phosphate + D-Xylulose 5-phosphate. Reaction R01641 (RATSFB_1300, RATSFB_1301), as in step 6 of module M00004.
(12) D-Ribose 5-phosphate <=> D-Ribulose 5-phosphate. Reaction R01056 (rpiB), as in step 5 of module M00004.
(13) From the product of step 11: D-Xylulose 5-phosphate <=> D-Ribulose 5-phosphate. Reaction R01529. No gene is listed for this step.
(14) D-Ribulose 5-phosphate <=> D-Ribulose 1,5-bisphosphate. Reaction R01523. No gene is listed for this step.

## Ascorbate degradation, ascorbate => D-xylulose-5P (module M00550, partly present)
(1) Ascorbate <=> L-Ascorbate 6-phosphate. Protein N(pi)-phospho-L-histidine + Ascorbate <=> Protein histidine + L-Ascorbate 6-phosphate (R07671, EC 2.7.1.194). Catalysed by ascorbate PTS system EIIA or EIIAB component: ulaC (RATSFB_0592), RATSFB_0858; ascorbate PTS system EIIB component: RATSFB_0594, RATSFB_0856; ascorbate PTS system EIIC component: ulaA (RATSFB_0593), RATSFB_0857.
(2) L-Ascorbate 6-phosphate <=> 3-Dehydro-L-gulonate 6-phosphate. L-Ascorbate 6-phosphate + H2O <=> 3-Dehydro-L-gulonate 6-phosphate (R07677, EC 3.1.1.-). Catalysed by L-ascorbate 6-phosphate lactonase: ulaG (RATSFB_0859).
(3) 3-Dehydro-L-gulonate 6-phosphate <=> L-Xylulose 5-phosphate. Reaction R07125. No gene is listed for this step.
(4) L-Xylulose 5-phosphate <=> L-Ribulose 5-phosphate. L-Ribulose 5-phosphate <=> L-Xylulose 5-phosphate (R03244, EC 5.1.3.22). Catalysed by L-ribulose-5-phosphate 3-epimerase: sgbU (RATSFB_0853).
(5) L-Ribulose 5-phosphate <=> D-Xylulose 5-phosphate (R05850, EC 5.1.3.4). Catalysed by L-ribulose-5-phosphate 4-epimerase: araD (RATSFB_0854).

## Further reactions
  Acetyl-CoA <=> Malonyl-CoA. ATP + Acetyl-CoA + HCO3- <=> ADP + Orthophosphate + Malonyl-CoA (R00742, EC 6.4.1.2). Catalysed by acetyl-CoA carboxylase, biotin carboxylase subunit: RATSFB_0706; acetyl-CoA carboxylase carboxyl transferase subunit alpha: accA (RATSFB_0704); acetyl-CoA carboxylase carboxyl transferase subunit beta: accD (RATSFB_0705); acetyl-CoA carboxylase biotin carboxyl carrier protein: accB (RATSFB_0708).
  Acetaldehyde <=> Acetyl-CoA. Acetaldehyde + CoA + NAD+ <=> Acetyl-CoA + NADH + H+ (R00228, EC 1.2.1.10). Catalysed by acetaldehyde dehydrogenase / alcohol dehydrogenase: RATSFB_1172.
  Acetyl-CoA <=> Pyruvate. 2 Reduced ferredoxin + Acetyl-CoA + CO2 + 2 H+ <=> 2 Oxidized ferredoxin + Pyruvate + CoA (R01196, EC 1.2.7.1, 1.2.7.11). Catalysed by 2-oxoglutarate/2-oxoacid ferredoxin oxidoreductase subunit alpha: RATSFB_1179; 2-oxoglutarate/2-oxoacid ferredoxin oxidoreductase subunit beta: RATSFB_1178; pyruvate-ferredoxin/flavodoxin oxidoreductase: nifJ (RATSFB_0460).
  Acetyl-CoA <=> Pyruvate. Pyruvate + CoA + Oxidized flavodoxin <=> Acetyl-CoA + CO2 + Reduced flavodoxin (R10866, EC 1.2.8.1). Catalysed by pyruvate-ferredoxin/flavodoxin oxidoreductase: nifJ.
  Pyruvate <=> Phosphoenolpyruvate. ATP + Pyruvate + Orthophosphate <=> AMP + Phosphoenolpyruvate + Diphosphate (R00206, EC 2.7.9.1). Catalysed by pyruvate, orthophosphate dikinase: ppdK (RATSFB_0439).
  Succinyl-CoA <=> 2-Oxoglutarate. 2 Reduced ferredoxin + Succinyl-CoA + CO2 + 2 H+ <=> 2 Oxidized ferredoxin + 2-Oxoglutarate + CoA (R01197, EC 1.2.7.11, 1.2.7.3). Catalysed by 2-oxoglutarate/2-oxoacid ferredoxin oxidoreductase subunit alpha: RATSFB_1179; 2-oxoglutarate/2-oxoacid ferredoxin oxidoreductase subunit beta: RATSFB_1178; 2-oxoglutarate ferredoxin oxidoreductase subunit delta: RATSFB_1180; 2-oxoglutarate ferredoxin oxidoreductase subunit gamma: porG (RATSFB_1177).
  2-Oxoglutarate <=> L-Glutamate. L-Glutamate + NADP+ + H2O <=> 2-Oxoglutarate + Ammonia + NADPH + H+ (R00248, EC 1.4.1.4). Catalysed by glutamate dehydrogenase (NADP+): gdhA (RATSFB_1062).
  Glycine <=> L-Serine. 5,10-Methylenetetrahydrofolate + Glycine + H2O <=> Tetrahydrofolate + L-Serine (R00945, EC 2.1.2.1). Catalysed by glycine hydroxymethyltransferase: glyA (RATSFB_0713).
  Hydroxypyruvate <=> D-Glycerate. D-Glycerate + NAD+ <=> Hydroxypyruvate + NADH + H+ (R01388, EC 1.1.1.29). Catalysed by glycerate dehydrogenase: RATSFB_0888.
  2-Phospho-D-glycerate <=> Phosphoenolpyruvate. 2-Phospho-D-glycerate <=> Phosphoenolpyruvate + H2O (R00658, EC 4.2.1.11). Catalysed by enolase 1/2/3: eno (RATSFB_0134).
  10-Formyltetrahydrofolate <=> 5,10-Methenyltetrahydrofolate. 5,10-Methenyltetrahydrofolate + H2O <=> 10-Formyltetrahydrofolate + H+ (R01655, EC 3.5.4.9). Catalysed by methylenetetrahydrofolate dehydrogenase (NADP+) / methenyltetrahydrofolate cyclohydrolase: folD (RATSFB_0738).
  5,10-Methenyltetrahydrofolate <=> 5,10-Methylenetetrahydrofolate. 5,10-Methylenetetrahydrofolate + NADP+ <=> 5,10-Methenyltetrahydrofolate + NADPH (R01220, EC 1.5.1.5). Catalysed by methylenetetrahydrofolate dehydrogenase (NADP+) / methenyltetrahydrofolate cyclohydrolase: folD.
  L-Aspartate <=> 4-Phospho-L-aspartate. ATP + L-Aspartate <=> ADP + 4-Phospho-L-aspartate (R00480, EC 2.7.2.4). Catalysed by aspartate kinase: lysC (RATSFB_0093), RATSFB_0621.
  4-Phospho-L-aspartate <=> L-Aspartate 4-semialdehyde. L-Aspartate 4-semialdehyde + Orthophosphate + NADP+ <=> 4-Phospho-L-aspartate + NADPH + H+ (R02291, EC 1.2.1.11). Catalysed by aspartate-semialdehyde dehydrogenase: asd (RATSFB_0398).
  D-Fructose 6-phosphate <=> D-Fructose 1,6-bisphosphate. ATP + D-Fructose 6-phosphate <=> ADP + D-Fructose 1,6-bisphosphate (R00756, EC 2.7.1.11). Catalysed by 6-phosphofructokinase 1: pfkA2 (RATSFB_0084); ATP-dependent phosphofructokinase / diphosphate-dependent phosphofructokinase: RATSFB_1064.
  Acetaldehyde <=> Acetate. Acetaldehyde + NAD+ + H2O <=> Acetate + NADH + H+ (R00710, EC 1.2.1.3). Catalysed by aldehyde dehydrogenase (NAD+): ywdH (RATSFB_0165).
  Glycolate <=> Glyoxylate. Glycolate + NAD+ <=> Glyoxylate + NADH + H+ (R00717, EC 1.1.1.29). Catalysed by glycerate dehydrogenase: RATSFB_0888.
  Pyruvate <=> Phosphoenolpyruvate. ATP + Pyruvate <=> ADP + Phosphoenolpyruvate (R00200, EC 2.7.1.40). Catalysed by pyruvate kinase: pyk (RATSFB_0085).
  L-Glutamate <=> L-Glutamyl-tRNA(Glu). tRNA(Glu) + L-Glutamate + ATP <=> L-Glutamyl-tRNA(Glu) + Diphosphate + AMP (R05578, EC 6.1.1.17). Catalysed by glutamyl-tRNA synthetase: gltX (RATSFB_1043).
  D-Fructose 6-phosphate <=> D-Fructose 1,6-bisphosphate. Diphosphate + D-Fructose 6-phosphate <=> Orthophosphate + D-Fructose 1,6-bisphosphate (R00764, EC 2.7.1.90). Catalysed by ATP-dependent phosphofructokinase / diphosphate-dependent phosphofructokinase: RATSFB_1064.
  D-Ribose 5-phosphate <=> 5-Phospho-alpha-D-ribose 1-diphosphate. ATP + D-Ribose 5-phosphate <=> AMP + 5-Phospho-alpha-D-ribose 1-diphosphate (R01049, EC 2.7.6.1). Catalysed by ribose-phosphate pyrophosphokinase: prs (RATSFB_1287).
  Glutaconyl-1-CoA <=> Crotonoyl-CoA. Glutaconyl-1-CoA <=> Crotonoyl-CoA + CO2 (R03028, EC 1.3.8.6, 7.2.4.5). Catalysed by carboxybiotin decarboxylase: oadB (RATSFB_1016); glutaconyl-CoA/methylmalonyl-CoA decarboxylase subunit gamma: RATSFB_1017; glutaconyl-CoA/methylmalonyl-CoA decarboxylase subunit delta: RATSFB_1018.
  L-Serine <=> 5,10-Methylenetetrahydromethanopterin. L-Serine + 5,6,7,8-Tetrahydromethanopterin <=> 5,10-Methylenetetrahydromethanopterin + Glycine + H2O (R09099, EC 2.1.2.1). Catalysed by glycine hydroxymethyltransferase: glyA.
  2-Phospho-D-glycerate <=> 3-Phospho-D-glycerate (R01518, EC 5.4.2.12). Catalysed by 2,3-bisphosphoglycerate-independent phosphoglycerate mutase: gpmI (RATSFB_0133).
  alpha-D-Glucose 6-phosphate <=> beta-D-Fructose 6-phosphate (R02740, EC 5.3.1.9). Catalysed by glucose-6-phosphate isomerase: pgi.
  L-Aspartate 4-semialdehyde <=> (2S,4S)-4-Hydroxy-2,3,4,5-tetrahydrodipicolinate. L-Aspartate 4-semialdehyde + Pyruvate <=> (2S,4S)-4-Hydroxy-2,3,4,5-tetrahydrodipicolinate + H2O (R10147, EC 4.3.3.7). Catalysed by 4-hydroxy-tetrahydrodipicolinate synthase: dapA (RATSFB_0397).
  Ammonia <=> L-Glutamine. ATP + L-Glutamate + Ammonia <=> ADP + Orthophosphate + L-Glutamine (R00253, EC 6.3.1.2). Catalysed by glutamine synthetase: glnA (RATSFB_1307).
  3'-Phosphoadenylyl sulfate <=> Adenylyl sulfate. 3'-Phosphoadenylyl sulfate + H2O <=> Adenylyl sulfate + Orthophosphate (R00508, EC 3.1.3.7). Catalysed by bifunctional oligoribonuclease and PAP phosphatase NrnA: RATSFB_0615.
  D-Glucose 1-phosphate <=> UDP-glucose. UTP + D-Glucose 1-phosphate <=> Diphosphate + UDP-glucose (R00289, EC 2.7.7.9). Catalysed by UTP--glucose-1-phosphate uridylyltransferase: RATSFB_0057.
  (R)-Lactate <=> Pyruvate. (R)-Lactate + NAD+ <=> Pyruvate + NADH + H+ (R00704, EC 1.1.1.28). Catalysed by D-lactate dehydrogenase: ldhD (RATSFB_0390).
  Ethanol <=> Acetaldehyde. Ethanol + NAD+ <=> Acetaldehyde + NADH + H+ (R00754, EC 1.1.1.1). Catalysed by acetaldehyde dehydrogenase / alcohol dehydrogenase: RATSFB_1172.
  D-Fructose 1-phosphate <=> Glycerone phosphate. D-Fructose 1-phosphate <=> Glycerone phosphate + D-Glyceraldehyde (R02568, EC 4.1.2.13). Catalysed by fructose-bisphosphate aldolase, class II: fbaA.
  beta-D-Glucose <=> beta-D-Glucose 6-phosphate. ATP + beta-D-Glucose <=> ADP + beta-D-Glucose 6-phosphate (R01600, EC 2.7.1.2). Catalysed by glucokinase: RATSFB_0221, glk (RATSFB_0653).
  alpha-D-Glucose <=> alpha-D-Glucose 6-phosphate. ATP + alpha-D-Glucose <=> ADP + alpha-D-Glucose 6-phosphate (R01786, EC 2.7.1.2). Catalysed by glucokinase: RATSFB_0221, glk.
  D-Glucose 1-phosphate <=> alpha-D-Glucose 6-phosphate (R00959, EC 5.4.2.2). Catalysed by phosphoglucomutase: RATSFB_0782.
  Butanal <=> Butanoyl-CoA. Butanal + CoA + NAD+ <=> Butanoyl-CoA + NADH + H+ (R01172, EC 1.2.1.10). Catalysed by acetaldehyde dehydrogenase / alcohol dehydrogenase: RATSFB_1172.
  L-Rhamnulose <=> L-Rhamnulose 1-phosphate. ATP + L-Rhamnulose <=> ADP + L-Rhamnulose 1-phosphate (R03014, EC 2.7.1.5). Catalysed by rhamnulokinase: rhaB (RATSFB_0367).
  LL-2,6-Diaminoheptanedioate <=> meso-2,6-Diaminoheptanedioate (R02735, EC 5.1.1.7). Catalysed by diaminopimelate epimerase: dapF (RATSFB_0160).
  meso-2,6-Diaminoheptanedioate <=> L-Lysine. meso-2,6-Diaminoheptanedioate <=> L-Lysine + CO2 (R00451, EC 4.1.1.20). Catalysed by diaminopimelate decarboxylase: lisA (RATSFB_0094).
  D-Fructose <=> D-Fructose 1-phosphate. Protein N(pi)-phospho-L-histidine + D-Fructose <=> Protein histidine + D-Fructose 1-phosphate (R03232, EC 2.7.1.202). Catalysed by fructose PTS system EIIBC or EIIC component: RATSFB_0546.
  D-Allose 6-phosphate <=> D-Allulose 6-phosphate (R09030, EC 5.3.1.6). Catalysed by ribose 5-phosphate isomerase B: rpiB.
  2,3,4,5-Tetrahydrodipicolinate <=> (2S,4S)-4-Hydroxy-2,3,4,5-tetrahydrodipicolinate. 2,3,4,5-Tetrahydrodipicolinate + NAD+ + H2O <=> (2S,4S)-4-Hydroxy-2,3,4,5-tetrahydrodipicolinate + NADH + H+ (R04198, EC 1.17.1.8). Catalysed by 4-hydroxy-tetrahydrodipicolinate reductase: dapB (RATSFB_0396).
  2,3,4,5-Tetrahydrodipicolinate <=> (2S,4S)-4-Hydroxy-2,3,4,5-tetrahydrodipicolinate. 2,3,4,5-Tetrahydrodipicolinate + NADP+ + H2O <=> (2S,4S)-4-Hydroxy-2,3,4,5-tetrahydrodipicolinate + NADPH + H+ (R04199, EC 1.17.1.8). Catalysed by 4-hydroxy-tetrahydrodipicolinate reductase: dapB.
  2,3,4,5-Tetrahydrodipicolinate <=> N-Succinyl-2-L-amino-6-oxoheptanedioate. Succinyl-CoA + 2,3,4,5-Tetrahydrodipicolinate + H2O <=> CoA + N-Succinyl-2-L-amino-6-oxoheptanedioate (R04365, EC 2.3.1.117). Catalysed by 2,3,4,5-tetrahydropyridine-2,6-dicarboxylate N-succinyltransferase: dapH (RATSFB_0900).
  Chloroacetaldehyde <=> Chloroacetic acid. Chloroacetaldehyde + NAD+ + H2O <=> Chloroacetic acid + NADH + H+ (R05286, EC 1.2.1.3). Catalysed by aldehyde dehydrogenase (NAD+): ywdH.
  trans-3-Chloro-2-propene-1-ol <=> trans-3-Chloroallyl aldehyde. trans-3-Chloro-2-propene-1-ol + NAD+ <=> trans-3-Chloroallyl aldehyde + NADH + H+ (R05233, EC 1.1.1.1). Catalysed by acetaldehyde dehydrogenase / alcohol dehydrogenase: RATSFB_1172.
  trans-3-Chloroallyl aldehyde <=> trans-3-Chloroacrylic acid. trans-3-Chloroallyl aldehyde + H2O <=> trans-3-Chloroacrylic acid + 2 H+ (R05237, EC 1.2.1.3). Catalysed by aldehyde dehydrogenase (NAD+): ywdH.
  cis-3-Chloro-2-propene-1-ol <=> cis-3-Chloroallyl aldehyde. cis-3-Chloro-2-propene-1-ol + NAD+ <=> cis-3-Chloroallyl aldehyde + NADH + H+ (R05234, EC 1.1.1.1). Catalysed by acetaldehyde dehydrogenase / alcohol dehydrogenase: RATSFB_1172.
  cis-3-Chloroallyl aldehyde <=> cis-3-Chloroacrylic acid. cis-3-Chloroallyl aldehyde + H2O <=> cis-3-Chloroacrylic acid + 2 H+ (R05238, EC 1.2.1.3). Catalysed by aldehyde dehydrogenase (NAD+): ywdH.
  1-Hydroxymethylnaphthalene <=> 1-Naphthaldehyde. 1-Hydroxymethylnaphthalene + NAD+ <=> 1-Naphthaldehyde + NADH + H+ (R06917, EC 1.1.1.1). Catalysed by acetaldehyde dehydrogenase / alcohol dehydrogenase: RATSFB_1172.
  (2-Naphthyl)methanol <=> 2-Naphthaldehyde. (2-Naphthyl)methanol + NAD+ <=> 2-Naphthaldehyde + NADH + H+ (R06927, EC 1.1.1.1). Catalysed by acetaldehyde dehydrogenase / alcohol dehydrogenase: RATSFB_1172.

## Modules complete in this genome
  Phosphate acetyltransferase-acetate kinase pathway, acetyl-CoA => acetate (M00579)
